Peptide metabolism in Streptococcus agalactiae FSL S3 090
Subsystem of AGORA2 Streptococcus agalactiae FSL S3 090, a genome-scale metabolic model of Streptococcus agalactiae FSL S3 090, version 2.01. It holds 18 reactions and 3 genes.

1. Hydrolysis of L-alanyl-L-aspartate, EC 3.4.11.23
   L-alanyl-L-aspartate + Water <=> L-alanine + L-aspartate  (cytosol)
   Genes: (QOR44_RS04050 [WP_000631567.1] or SAG0038_RS118270) or SAG0038_RS114205

2. Hydrolysis of L-alanyl-L-glutamine, EC 3.4.11.23
   L-alanyl-L-glutamine + Water <=> L-alanine + L-glutamine  (cytosol)
   Genes: (QOR44_RS04050 [WP_000631567.1] or SAG0038_RS118270) or SAG0038_RS114205

3. Hydrolysis of L-alanyl-L-glutamate, EC 3.4.11.23
   L-alanyl-L-glutamate + Water <=> L-alanine + L-glutamate  (cytosol)
   Genes: (QOR44_RS04050 [WP_000631567.1] or SAG0038_RS118270) or SAG0038_RS114205

4. Hydrolysis of L-alanylglycine, EC 3.4.11.23
   L-alanylglycine + Water <=> L-alanine + Glycine  (cytosol)
   Genes: (SAG0038_RS118270 or QOR44_RS04050 [WP_000631567.1]) or SAG0038_RS114205

5. Hydrolysis of L-alanyl-L-histidine, EC 3.4.11.23
   L-alanyl-L-histidine + Water <=> L-alanine + L-histidine  (cytosol)
   Genes: (QOR44_RS04050 [WP_000631567.1] or SAG0038_RS118270) or SAG0038_RS114205

6. Hydrolysis of L-alanyl-L-leucine, EC 3.4.11.23
   L-alanyl-L-leucine + Water <=> L-alanine + L-leucine  (cytosol)
   Genes: (QOR44_RS04050 [WP_000631567.1] or SAG0038_RS118270) or SAG0038_RS114205

7. Hydrolysis of L-alanyl-L-threonine, EC 3.4.11.23
   L-alanyl-L-threonine + Water <=> L-alanine + L-threonine  (cytosol)
   Genes: (QOR44_RS04050 [WP_000631567.1] or SAG0038_RS118270) or SAG0038_RS114205

8. Hydrolysis of L-methionyl-L-alanine, EC 3.4.11.23
   Water + L-methionyl-L-alanine <=> L-alanine + L-methionine  (cytosol)
   Genes: (QOR44_RS04050 [WP_000631567.1] or SAG0038_RS118270) or SAG0038_RS114205

9. Hydrolysis of Glycyl-L-methionine, EC 3.4.11.23
   Glycyl-L-methionine + Water <=> Glycine + L-methionine  (cytosol)
   Genes: (SAG0038_RS118270 or QOR44_RS04050 [WP_000631567.1]) or SAG0038_RS114205

10. Hydrolysis of Glycyl-L-asparagine, EC 3.4.11.23
   Glycyl-L-asparagine + Water <=> L-asparagine + Glycine  (cytosol)
   Genes: (SAG0038_RS118270 or QOR44_RS04050 [WP_000631567.1]) or SAG0038_RS114205

11. Hydrolysis of Glycyl-L-aspartate, EC 3.4.11.23
   Glycyl-L-aspartate + Water <=> L-aspartate + Glycine  (cytosol)
   Genes: (QOR44_RS04050 [WP_000631567.1] or SAG0038_RS118270) or SAG0038_RS114205

12. Hydrolysis of Glycyl-L-glutamine, EC 3.4.11.23
   Glycyl-L-glutamine + Water <=> L-glutamine + Glycine  (cytosol)
   Genes: (QOR44_RS04050 [WP_000631567.1] or SAG0038_RS118270) or SAG0038_RS114205

13. Hydrolysis of Glycyl-L-glutamate, EC 3.4.11.23
   Glycyl-L-glutamate + Water <=> L-glutamate + Glycine  (cytosol)
   Genes: (SAG0038_RS118270 or QOR44_RS04050 [WP_000631567.1]) or SAG0038_RS114205

14. Hydrolysis of Glycylleucine, EC 3.4.11.2
   Glycylleucine + Water <=> Glycine + L-leucine  (cytosol)
   Genes: (SAG0038_RS118270 or QOR44_RS04050 [WP_000631567.1]) or SAG0038_RS114205

15. Hydrolysis of Glycylphenylalanine, EC 3.4.11.2
   Glycylphenylalanine + Water <=> Glycine + L-phenylalanine  (cytosol)
   Genes: (QOR44_RS04050 [WP_000631567.1] or SAG0038_RS118270) or SAG0038_RS114205

16. Hydrolysis of Prolylglycine, EC 3.4.13.18
   Glycylproline + Water <=> Glycine + L-proline  (cytosol)
   Genes: (SAG0038_RS118270 or QOR44_RS04050 [WP_000631567.1]) or SAG0038_RS114205

17. Hydrolysis of Glycyl-L-tyrosine, EC 3.4.11.23
   Glycyl-L-tyrosine + Water <=> Glycine + L-tyrosine  (cytosol)
   Genes: (SAG0038_RS118270 or QOR44_RS04050 [WP_000631567.1]) or SAG0038_RS114205

18. Gly-Cys aminopeptidase
   Gly-Cys + Water => L-cysteine + Glycine  (cytosol)
   Genes: (QOR44_RS04050 [WP_000631567.1] or SAG0038_RS118270) or SAG0038_RS114205